Cardiolipin Biosynthesis CL(8:0/16:0/a-17:0/i-24:0) (SMP0314243)

Organism: Mus musculus
Category: Metabolite Pathway / Metabolic

Description:
Cardiolipin (CL) is an important component of the inner mitochondrial membrane where it constitutes about 20% of the total lipid composition. It is essential for the optimal function of numerous enzymes that are involved in mitochondrial energy metabolism (Wikipedia). Cardiolipin biosynthesis occurs mainly in the mitochondria, but there also exists an alternative synthesis route for CDP-diacylglycerol that takes place in the endoplasmic reticulum. This second route may supplement this pathway. All membrane-localized enzymes are coloured dark green in the image. First, dihydroxyacetone phosphate (or glycerone phosphate) from glycolysis is used by the cytosolic enzyme glycerol-3-phosphate dehydrogenase [NAD(+)] to synthesize sn-glycerol 3-phosphate. Second, the mitochondrial outer membrane enzyme glycerol-3-phosphate acyltransferase esterifies an acyl-group to the sn-1 position of sn-glycerol 3-phosphate to form 1-acyl-sn-glycerol 3-phosphate (lysophosphatidic acid or LPA). Third, the enzyme 1-acyl-sn-glycerol-3-phosphate acyltransferase converts LPA into phosphatidic acid (PA or 1,2-diacyl-sn-glycerol 3-phosphate) by esterifying an acyl-group to the sn-2 position of the glycerol backbone. PA is then transferred to the inner mitochondrial membrane to continue cardiolipin synthesis. Fourth, magnesium-dependent phosphatidate cytidylyltransferase catalyzes the conversion of PA into CDP-diacylglycerol. Fifth, CDP-diacylglycerol--glycerol-3-phosphate 3-phosphatidyltransferase synthesizes phosphatidylglycerophosphate (PGP). Sixth, phosphatidylglycerophosphatase and protein-tyrosine phosphatase dephosphorylates PGP to form phosphatidylglycerol (PG). Last, cardiolipin synthase catalyzes the synthesis of cardiolipin by transferring a phosphatidyl group from a second CDP-diacylglycerol to PG. It requires a divalent metal cation cofactor.

References:
PMID 3027100, PMID 3755721, PMID 3015943, PMID 1721057, PMID 16682971, PMID 16141072